L-aspartate degradation III (anaerobic) in an organism or community that the file does not name
Subsystem of bin_005 (David-Lee86/min-com-choc), a genome-scale metabolic model of an organism or community that the file does not name. It holds 3 reactions and 2 genes.

1. aspartate:succinate antiport (TRANS-RXN-106A)
   succinate [cytosol] + L-aspartate [extracellular] <=> L-aspartate [cytosol] + succinate [extracellular]

2. L-Aspartate ammonia-lyase (ASPARTASE-RXN)
   L-aspartate <=> ammonium + fumarate  (cytosol)
   Genes: bin_005_contig34_11566_12996_+

3. L-Glutamate:ammonia ligase (ADP-forming) (GLUTAMINESYN-RXN)
   ammonium + L-glutamate + ATP => H+ + L-glutamine + ADP + phosphate  (cytosol)
   Genes: bin_005_contig6_116109_117455_+

Genes: bin_005_contig34_11566_12996_+, bin_005_contig6_116109_117455_+